Plasmodium falciparum 3D7_GCF_000002765.6.seed (wupeng1998/PEAR): Riboflavin metabolism
Organism: Plasmodium falciparum 3D7
6 reactions.
The model file names no subsystems; reactions are grouped by the subsystem or pathway that their identifiers have in BiGG, VMH, KEGG or MetaCyc, so a group may be only a fragment of its pathway.

reaction | equation | compartment | EC | gene rule | PMID
GTP 7,8-8,9-dihydrolase (diphosphate-forming) | 3 H2O + GTP -> 2,5-Diamino-6-(5'-phosphoribosylamino)-4-pyrimidineone + PPi + Formate + 3 H+ | cytosol | 3.5.4.25 | - | -
2,5-diamino-6-(5-phospho-D-ribitylamino)pyrimidin-4(3H)-one:NAD+ 1'-oxidoreductase | NADH + H+ + 2,5-Diamino-6-(5'-phosphoribosylamino)-4-pyrimidineone -> 2,5-diamino-6-ribitylamino-4(3H)-pyrimidinone 5'-phosphate + NAD | cytosol | 1.1.1.302 | - | -
2,5-diamino-6-ribitylamino-4(3H)-pyrimidinone 5'-phosphate deaminase | H2O + H+ + 2,5-diamino-6-ribitylamino-4(3H)-pyrimidinone 5'-phosphate -> NH3 + 5-Amino-6--5-phosphoribitylaminouracil | cytosol | 3.5.4.- | - | -
6,7-Dimethyl-8-(1-D-ribityl)lumazine:6,7-dimethyl-8-(1-D-ribityl)lumazine 2,3-butanediyltransferase | 2 6-7-Dimethyl-8--1-D-ribityllumazine + H+ -> 4--1-D-Ribitylamino-5-aminouracil + Riboflavin | cytosol | 2.5.1.9 | - | -
ATP:riboflavin 5'-phosphotransferase | ATP + Riboflavin -> ADP + FMN + H+ | cytosol | 2.7.1.26 | - | -
ATP:FMN adenylyltransferase | ATP + FMN -> PPi + FAD | cytosol | 2.7.7.2 | - | -